Fatty acid metabolism - Nocardiopsis akebiae
KEGG pathway nake01212
Organism: Nocardiopsis akebiae (Prokaryotes > Bacteria > Actinomycetota > Nocardiopsis)
Genes are placed on KEGG's reference pathway by orthology. The organism may not use every step.
Class: Pathway map

beta-Oxidation (module M00087, partly present)
(1) Palmitoyl-CoA => trans-Hexadec-2-enoyl-CoA. Palmitoyl-CoA + FAD <=> trans-Hexadec-2-enoyl-CoA + FADH2 (R01279, EC 1.3.3.6, 1.3.8.7, 1.3.8.8). Catalysed by acyl-CoA oxidase: KGD83_09510; acyl-CoA dehydrogenase: KGD83_10995, KGD83_19950; long-chain-acyl-CoA dehydrogenase: KGD83_04425.
(2) trans-Hexadec-2-enoyl-CoA <=> (S)-3-Hydroxyhexadecanoyl-CoA. (S)-3-Hydroxyhexadecanoyl-CoA <=> trans-Hexadec-2-enoyl-CoA + H2O (R04738, EC 4.2.1.17). Catalysed by enoyl-CoA hydratase: KGD83_24560.
(3) (S)-3-Hydroxyhexadecanoyl-CoA <=> 3-Oxopalmitoyl-CoA. Reaction R04737. No gene is listed for this step.
(4) 3-Oxopalmitoyl-CoA <=> Tetradecanoyl-CoA + Acetyl-CoA. Tetradecanoyl-CoA + Acetyl-CoA <=> CoA + 3-Oxopalmitoyl-CoA (R03991, EC 2.3.1.16). Catalysed by acetyl-CoA acyltransferase: KGD83_11395.
(5) Tetradecanoyl-CoA => trans-Tetradec-2-enoyl-CoA. Tetradecanoyl-CoA + FAD <=> trans-Tetradec-2-enoyl-CoA + FADH2 (R03990, EC 1.3.3.6, 1.3.8.7, 1.3.8.8). Catalysed by acyl-CoA oxidase: KGD83_09510; acyl-CoA dehydrogenase: KGD83_10995, KGD83_19950; long-chain-acyl-CoA dehydrogenase: KGD83_04425.
(6) trans-Tetradec-2-enoyl-CoA <=> (S)-3-Hydroxytetradecanoyl-CoA. (S)-3-Hydroxytetradecanoyl-CoA <=> trans-Tetradec-2-enoyl-CoA + H2O (R04740, EC 4.2.1.17). Catalysed by enoyl-CoA hydratase: KGD83_24560.
(7) (S)-3-Hydroxytetradecanoyl-CoA <=> 3-Oxotetradecanoyl-CoA. Reaction R04739. No gene is listed for this step.
(8) 3-Oxotetradecanoyl-CoA <=> Lauroyl-CoA + Acetyl-CoA. Lauroyl-CoA + Acetyl-CoA <=> CoA + 3-Oxotetradecanoyl-CoA (R03858, EC 2.3.1.16). Catalysed by acetyl-CoA acyltransferase: KGD83_11395.
(9) Lauroyl-CoA => 2-trans-Dodecenoyl-CoA. Lauroyl-CoA + FAD <=> 2-trans-Dodecenoyl-CoA + FADH2 (R03857, EC 1.3.3.6, 1.3.8.7, 1.3.8.8). Catalysed by acyl-CoA oxidase: KGD83_09510; acyl-CoA dehydrogenase: KGD83_10995, KGD83_19950; long-chain-acyl-CoA dehydrogenase: KGD83_04425.
(10) 2-trans-Dodecenoyl-CoA <=> (S)-3-Hydroxydodecanoyl-CoA. (S)-3-Hydroxydodecanoyl-CoA <=> 2-trans-Dodecenoyl-CoA + H2O (R04170, EC 4.2.1.17). Catalysed by enoyl-CoA hydratase: KGD83_24560.
(11) (S)-3-Hydroxydodecanoyl-CoA <=> 3-Oxododecanoyl-CoA. Reaction R04741. No gene is listed for this step.
(12) 3-Oxododecanoyl-CoA <=> Decanoyl-CoA + Acetyl-CoA. Decanoyl-CoA + Acetyl-CoA <=> CoA + 3-Oxododecanoyl-CoA (R04742, EC 2.3.1.16). Catalysed by acetyl-CoA acyltransferase: KGD83_11395.
(13) Decanoyl-CoA => trans-Dec-2-enoyl-CoA. Decanoyl-CoA + FAD <=> trans-Dec-2-enoyl-CoA + FADH2 (R04754, EC 1.3.3.6, 1.3.8.7, 1.3.8.8). Catalysed by acyl-CoA oxidase: KGD83_09510; acyl-CoA dehydrogenase: KGD83_10995, KGD83_19950; long-chain-acyl-CoA dehydrogenase: KGD83_04425.
(14) trans-Dec-2-enoyl-CoA <=> (S)-Hydroxydecanoyl-CoA. (S)-Hydroxydecanoyl-CoA <=> trans-Dec-2-enoyl-CoA + H2O (R04744, EC 4.2.1.17). Catalysed by enoyl-CoA hydratase: KGD83_24560.
(15) (S)-Hydroxydecanoyl-CoA <=> 3-Oxodecanoyl-CoA. Reaction R04743. No gene is listed for this step.
(16) 3-Oxodecanoyl-CoA <=> Octanoyl-CoA + Acetyl-CoA. Octanoyl-CoA + Acetyl-CoA <=> CoA + 3-Oxodecanoyl-CoA (R03778, EC 2.3.1.16). Catalysed by acetyl-CoA acyltransferase: KGD83_11395.
(17) Octanoyl-CoA => trans-Oct-2-enoyl-CoA. Octanoyl-CoA + FAD <=> trans-Oct-2-enoyl-CoA + FADH2 (R03777, EC 1.3.3.6, 1.3.8.7, 1.3.8.8). Catalysed by acyl-CoA oxidase: KGD83_09510; acyl-CoA dehydrogenase: KGD83_10995, KGD83_19950; long-chain-acyl-CoA dehydrogenase: KGD83_04425.
(18) trans-Oct-2-enoyl-CoA <=> (S)-3-Hydroxyoctanoyl-CoA. (S)-3-Hydroxyoctanoyl-CoA <=> trans-Oct-2-enoyl-CoA + H2O (R04746, EC 4.2.1.17). Catalysed by enoyl-CoA hydratase: KGD83_24560.
(19) (S)-3-Hydroxyoctanoyl-CoA <=> 3-Oxooctanoyl-CoA. Reaction R04745. No gene is listed for this step.
(20) 3-Oxooctanoyl-CoA <=> Hexanoyl-CoA + Acetyl-CoA. Hexanoyl-CoA + Acetyl-CoA <=> CoA + 3-Oxooctanoyl-CoA (R04747, EC 2.3.1.16). Catalysed by acetyl-CoA acyltransferase: KGD83_11395.
(21) Hexanoyl-CoA => trans-Hex-2-enoyl-CoA. Hexanoyl-CoA + FAD <=> trans-Hex-2-enoyl-CoA + FADH2 (R04751, EC 1.3.3.6, 1.3.8.7, 1.3.8.8). Catalysed by acyl-CoA oxidase: KGD83_09510; acyl-CoA dehydrogenase: KGD83_10995, KGD83_19950; long-chain-acyl-CoA dehydrogenase: KGD83_04425.
(22) trans-Hex-2-enoyl-CoA <=> (S)-Hydroxyhexanoyl-CoA. (S)-Hydroxyhexanoyl-CoA <=> trans-Hex-2-enoyl-CoA + H2O (R04749, EC 4.2.1.17). Catalysed by enoyl-CoA hydratase: KGD83_24560.
(23) (S)-Hydroxyhexanoyl-CoA <=> 3-Oxohexanoyl-CoA. Reaction R04748. No gene is listed for this step.
(24) 3-Oxohexanoyl-CoA <=> Butanoyl-CoA + Acetyl-CoA. Acetyl-CoA + Butanoyl-CoA <=> CoA + 3-Oxohexanoyl-CoA (R01177, EC 2.3.1.16, 2.3.1.9). Catalysed by acetyl-CoA C-acetyltransferase: KGD83_04435, KGD83_24040, KGD83_25400; acetyl-CoA acyltransferase: KGD83_11395.
(25) Butanoyl-CoA <=> Crotonoyl-CoA. Butanoyl-CoA + FAD <=> FADH2 + Crotonoyl-CoA (R01175, EC 1.3.3.6, 1.3.8.7). Catalysed by acyl-CoA oxidase: KGD83_09510; acyl-CoA dehydrogenase: KGD83_10995, KGD83_19950.
(26) Crotonoyl-CoA <=> (S)-3-Hydroxybutanoyl-CoA. (S)-3-Hydroxybutanoyl-CoA <=> Crotonoyl-CoA + H2O (R03026, EC 4.2.1.17). Catalysed by enoyl-CoA hydratase: KGD83_24560.
(27) (S)-3-Hydroxybutanoyl-CoA <=> Acetoacetyl-CoA. Reaction R01975. No gene is listed for this step.
(28) Acetoacetyl-CoA <=> Acetyl-CoA. 2 Acetyl-CoA <=> CoA + Acetoacetyl-CoA (R00238, EC 2.3.1.16, 2.3.1.9). Catalysed by acetyl-CoA C-acetyltransferase: KGD83_04435, KGD83_24040, KGD83_25400; acetyl-CoA acyltransferase: KGD83_11395.

Fatty acid biosynthesis, initiation (module M00082, partly present)
(1) Acetyl-CoA => Malonyl-CoA. ATP + Acetyl-CoA + HCO3- <=> ADP + Orthophosphate + Malonyl-CoA (R00742, EC 6.4.1.2). Catalysed by acetyl-CoA/propionyl-CoA/long-chain acyl-CoA carboxylase, biotin carboxylase, biotin carboxyl carrier protein: KGD83_05515.
(2) Malonyl-CoA => Malonyl-[acyl-carrier protein]. Malonyl-CoA + Acyl-carrier protein <=> CoA + Malonyl-[acyl-carrier protein] (R01626, EC 2.3.1.39). Catalysed by [acyl-carrier-protein] S-malonyltransferase: KGD83_10855.
(3) From the substrate of step 1: Acetyl-CoA => Acetyl-[acyl-carrier protein]. Reaction R01624. No gene is listed for this step.
(4) Acetyl-[acyl-carrier protein] + Malonyl-[acyl-carrier protein] => Acetoacetyl-[acp]. Acetyl-[acyl-carrier protein] + Malonyl-[acyl-carrier protein] <=> Acetoacetyl-[acp] + CO2 + Acyl-carrier protein (R04355, EC 2.3.1.179). Catalysed by 3-oxoacyl-[acyl-carrier-protein] synthase II: fabF (KGD83_10840), KGD83_15180, KGD83_21650.
* Alternative to steps 3-4: Acetyl-CoA + Malonyl-[acyl-carrier protein] => Acetoacetyl-[acp]. Acetyl-CoA + Malonyl-[acyl-carrier protein] <=> Acetoacetyl-[acp] + CoA + CO2 (R10707, EC 2.3.1.180). Catalysed by 3-oxoacyl-[acyl-carrier-protein] synthase III: KGD83_10850.

Further reactions
* Acetoacetyl-[acp] => (3R)-3-Hydroxybutanoyl-[acyl-carrier protein]. (3R)-3-Hydroxybutanoyl-[acyl-carrier protein] + NADP+ <=> Acetoacetyl-[acp] + NADPH + H+ (R04533, EC 1.1.1.100). Catalysed by 3-oxoacyl-[acyl-carrier protein] reductase: KGD83_01850, KGD83_02130, KGD83_11670, KGD83_12520, KGD83_14465, KGD83_15605, fabG (KGD83_15975), KGD83_16390, KGD83_22880, fabG (KGD83_23170).
* Butyryl-[acp] + Malonyl-[acyl-carrier protein] => 3-Oxohexanoyl-[acp]. Butyryl-[acp] + Malonyl-[acyl-carrier protein] <=> 3-Oxohexanoyl-[acp] + CO2 + Acyl-carrier protein (R04952, EC 2.3.1.179). Catalysed by 3-oxoacyl-[acyl-carrier-protein] synthase II: fabF, KGD83_15180, KGD83_21650.
* 3-Oxohexanoyl-[acp] => (3R)-3-Hydroxyhexanoyl-[acyl-carrier protein]. (3R)-3-Hydroxyhexanoyl-[acyl-carrier protein] + NADP+ <=> 3-Oxohexanoyl-[acp] + NADPH + H+ (R04953, EC 1.1.1.100). Catalysed by 3-oxoacyl-[acyl-carrier protein] reductase: KGD83_01850, KGD83_02130, KGD83_11670, KGD83_12520, KGD83_14465, KGD83_15605, fabG, KGD83_16390, KGD83_22880.
* Hexanoyl-[acp] + Malonyl-[acyl-carrier protein] => 3-Oxooctanoyl-[acp]. Hexanoyl-[acp] + Malonyl-[acyl-carrier protein] <=> 3-Oxooctanoyl-[acp] + CO2 + Acyl-carrier protein (R04957, EC 2.3.1.179). Catalysed by 3-oxoacyl-[acyl-carrier-protein] synthase II: fabF, KGD83_15180, KGD83_21650.
* 3-Oxooctanoyl-[acp] => (3R)-3-Hydroxyoctanoyl-[acyl-carrier protein]. (3R)-3-Hydroxyoctanoyl-[acyl-carrier protein] + NADP+ <=> 3-Oxooctanoyl-[acp] + NADPH + H+ (R04536, EC 1.1.1.100). Catalysed by 3-oxoacyl-[acyl-carrier protein] reductase: KGD83_01850, KGD83_02130, KGD83_11670, KGD83_12520, KGD83_14465, KGD83_15605, fabG, KGD83_16390, KGD83_22880.
* Octanoyl-[acp] + Malonyl-[acyl-carrier protein] => 3-Oxodecanoyl-[acp]. Octanoyl-[acp] + Malonyl-[acyl-carrier protein] <=> 3-Oxodecanoyl-[acp] + CO2 + Acyl-carrier protein (R04960, EC 2.3.1.179). Catalysed by 3-oxoacyl-[acyl-carrier-protein] synthase II: fabF, KGD83_15180, KGD83_21650.
* 3-Oxodecanoyl-[acp] => (3R)-3-Hydroxydecanoyl-[acyl-carrier protein]. (3R)-3-Hydroxydecanoyl-[acyl-carrier protein] + NADP+ <=> 3-Oxodecanoyl-[acp] + NADPH (R04534, EC 1.1.1.100). Catalysed by 3-oxoacyl-[acyl-carrier protein] reductase: KGD83_01850, KGD83_02130, KGD83_11670, KGD83_12520, KGD83_14465, KGD83_15605, fabG, KGD83_16390, KGD83_22880.
* Decanoyl-[acp] + Malonyl-[acyl-carrier protein] => 3-Oxododecanoyl-[acp]. Decanoyl-[acp] + Malonyl-[acyl-carrier protein] <=> 3-Oxododecanoyl-[acp] + CO2 + Acyl-carrier protein (R04963, EC 2.3.1.179). Catalysed by 3-oxoacyl-[acyl-carrier-protein] synthase II: fabF, KGD83_15180, KGD83_21650.
* 3-Oxododecanoyl-[acp] => (3R)-3-Hydroxydodecanoyl-[acyl-carrier protein]. (3R)-3-Hydroxydodecanoyl-[acyl-carrier protein] + NADP+ <=> 3-Oxododecanoyl-[acp] + NADPH + H+ (R04964, EC 1.1.1.100). Catalysed by 3-oxoacyl-[acyl-carrier protein] reductase: KGD83_01850, KGD83_02130, KGD83_11670, KGD83_12520, KGD83_14465, KGD83_15605, fabG, KGD83_16390, KGD83_22880.
* Dodecanoyl-[acyl-carrier protein] + Malonyl-[acyl-carrier protein] => 3-Oxotetradecanoyl-[acp]. Dodecanoyl-[acyl-carrier protein] + Malonyl-[acyl-carrier protein] <=> 3-Oxotetradecanoyl-[acp] + CO2 + Acyl-carrier protein (R04726, EC 2.3.1.179). Catalysed by 3-oxoacyl-[acyl-carrier-protein] synthase II: fabF, KGD83_15180, KGD83_21650.
* 3-Oxotetradecanoyl-[acp] => (3R)-3-Hydroxytetradecanoyl-[acyl-carrier protein]. (3R)-3-Hydroxytetradecanoyl-[acyl-carrier protein] + NADP+ <=> 3-Oxotetradecanoyl-[acp] + NADPH + H+ (R04566, EC 1.1.1.100). Catalysed by 3-oxoacyl-[acyl-carrier protein] reductase: KGD83_01850, KGD83_02130, KGD83_11670, KGD83_12520, KGD83_14465, KGD83_15605, fabG, KGD83_16390, KGD83_22880.
* Tetradecanoyl-[acp] + Malonyl-[acyl-carrier protein] => 3-Oxohexadecanoyl-[acp]. Tetradecanoyl-[acp] + Malonyl-[acyl-carrier protein] <=> 3-Oxohexadecanoyl-[acp] + CO2 + Acyl-carrier protein (R04968, EC 2.3.1.179). Catalysed by 3-oxoacyl-[acyl-carrier-protein] synthase II: fabF, KGD83_15180, KGD83_21650.
* 3-Oxohexadecanoyl-[acp] => (3R)-3-Hydroxypalmitoyl-[acyl-carrier protein]. (3R)-3-Hydroxypalmitoyl-[acyl-carrier protein] + NADP+ <=> 3-Oxohexadecanoyl-[acp] + NADPH + H+ (R04543, EC 1.1.1.100). Catalysed by 3-oxoacyl-[acyl-carrier protein] reductase: KGD83_01850, KGD83_02130, KGD83_11670, KGD83_12520, KGD83_14465, KGD83_15605, fabG, KGD83_16390, KGD83_22880.
* (6Z,9Z,12Z,15Z,18Z,21Z)-Tetracosahexaenoyl-CoA => (2E,6Z,9Z,12Z,15Z,18Z,21Z)-Tetracosaheptaenoyl-CoA. (6Z,9Z,12Z,15Z,18Z,21Z)-Tetracosahexaenoyl-CoA + Oxygen <=> (2E,6Z,9Z,12Z,15Z,18Z,21Z)-Tetracosaheptaenoyl-CoA + Hydrogen peroxide (R07934, EC 1.3.3.6). Catalysed by acyl-CoA oxidase: KGD83_09510.
* (6Z,9Z,12Z,15Z,18Z)-Tetracosapentaenoyl-CoA => (2E,6Z,9Z,12Z,15Z,18Z)-Tetracosahexaenoyl-CoA. (6Z,9Z,12Z,15Z,18Z)-Tetracosapentaenoyl-CoA + Oxygen <=> (2E,6Z,9Z,12Z,15Z,18Z)-Tetracosahexaenoyl-CoA + Hydrogen peroxide (R07950, EC 1.3.3.6). Catalysed by acyl-CoA oxidase: KGD83_09510.
* Hexadecanoic acid => Palmitoyl-CoA. ATP + Hexadecanoic acid + CoA <=> AMP + Palmitoyl-CoA + Diphosphate (R01280, EC 6.2.1.3). Catalysed by long-chain-fatty-acid---CoA ligase: KGD83_08435, KGD83_09610, KGD83_09960, KGD83_15785.
* Hexadecanoyl-[acp] => 3-Oxostearoyl-[acp]. Hexadecanoyl-[acp] + Malonyl-[acyl-carrier protein] <=> 3-Oxostearoyl-[acp] + Acyl-carrier protein + CO2 (R07762, EC 2.3.1.179). Catalysed by 3-oxoacyl-[acyl-carrier-protein] synthase II: fabF, KGD83_15180, KGD83_21650.
* 3-Oxostearoyl-[acp] => (3R)-3-Hydroxyoctadecanoyl-[acyl-carrier protein]. 3-Oxostearoyl-[acp] + NADPH + H+ <=> (3R)-3-Hydroxyoctadecanoyl-[acyl-carrier protein] + NADP+ (R07763, EC 1.1.1.100). Catalysed by 3-oxoacyl-[acyl-carrier protein] reductase: KGD83_01850, KGD83_02130, KGD83_11670, KGD83_12520, KGD83_14465, KGD83_15605, fabG, KGD83_16390, KGD83_22880.
* Links Stearoyl-CoA and Oleoyl-CoA. Stearoyl-CoA + 2 Ferrocytochrome b5 + Oxygen + 2 H+ <=> Oleoyl-CoA + 2 Ferricytochrome b5 + 2 H2O (R02222, EC 1.14.19.1). Catalysed by stearoyl-CoA desaturase (Delta-9 desaturase): KGD83_05275.

Modules complete in this genome
* beta-Oxidation, acyl-CoA synthesis (M00086)
